AGORA2 Facklamia hominis CCUG 36813: CoA synthesis
Organism: Facklamia hominis CCUG 36813
7 reactions and 5 genes.

1. acyl-carrier protein synthase (ACPS1), EC 2.7.8.7
   apoprotein + CoA → acyl carrier protein + H+ + adenosine 3,5-bismonophosphate(4-)  (cytosol)
   Genes: acpS

2. Pantothenate Kinase (PNTK), EC 2.7.1.33
   ATP + (R)-Pantothenate → D-4-Phosphopantothenate + ADP + H+  (cytosol)
   Genes: coaA

3. Phosphopantothenate-Cysteine Ligase (PPNCL3), EC 6.3.2.-, 6.3.2.5
   D-4-Phosphopantothenate + ATP + L-cysteine → N-((R)-4-Phosphopantothenoyl)-L-cysteine + AMP + H+ + Diphosphate  (cytosol)
   Genes: coaBC

4. Phosphopantothenoylcysteine Decarboxylase (PPCDC), EC 4.1.1.36
   N-((R)-4-Phosphopantothenoyl)-L-cysteine + H+ → CO2 + Pantetheine 4-phosphate  (cytosol)
   Genes: coaBC and coaBC

5. Phosphopantetheine Adenylyltransferase (Ec 2.7.7.3) (PTPAT)
   ATP + H+ + Pantetheine 4-phosphate → Dephospho-CoA + Diphosphate  (cytosol)
   Genes: coaD

6. Dephospho Coenzyme A Kinase (DPCOAK), EC 2.7.1.24
   ATP + Dephospho-CoA → ADP + CoA + H+  (cytosol)
   Genes: coaE

7. (R)-4-Phosphopantothenate:L-Cysteine Ligase Ec:6.3.2.5 (r0671)
   D-4-Phosphopantothenate + CTP + L-cysteine → N-((R)-4-Phosphopantothenoyl)-L-cysteine + CMP + H+ + Diphosphate  (cytosol)
   Genes: coaBC